Transport, extracellular in Streptococcus infantis SK1076
Subsystem of AGORA2 Streptococcus infantis SK1076, a genome-scale metabolic model of Streptococcus infantis SK1076, version 2.01. It holds 118 reactions and 91 genes.

- 1,2-Diacyl-sn-glycerol (dioctadecanoyl, n-C18:0) [extracellular space] → 1,2-Diacyl-sn-glycerol (dioctadecanoyl, n-C18:0) [cytosol]. 1,2 diacylglycerol transport (extracellular to cytoplasm, n-C18:0), no gene assigned.
- Acetaldehyde [extracellular space] ⇌ Acetaldehyde [cytosol]. Acetaldehyde Reversible Transport, no gene assigned.
- N-acetyl-D-glucosamine [extracellular space] + Phosphoenolpyruvate [cytosol] → N-acetyl-D-glucosamine 6-phosphate(2-) [cytosol] + Pyruvate [cytosol]. N-Acetyl-D-glucosamine transport via PEP:Pyr PTS (EC 2.7.1.69), encoded by HMPREF9967_RS10205 and unknown genes.
- Acetate [extracellular space] ⇌ Acetate [cytosol]. acetate transporter, no gene assigned.
- Adenosylcobalamin [extracellular space] + ATP [cytosol] + H2O [cytosol] → Adenosylcobalamin [cytosol] + ADP [cytosol] + H+ [cytosol] + phosphate [cytosol]. Adenosylcobalamin transport via ABC system, encoded by 1005705.3.294_56.peg or 1005705.3.296_54.peg or 1005705.3.297_55.peg.
- L-alanyl-L-aspartate [extracellular space] + ATP [cytosol] + H2O [cytosol] → ADP [cytosol] + L-alanyl-L-aspartate [cytosol] + H+ [cytosol] + phosphate [cytosol]. L-alanyl-L-aspartate transport via ABC system, encoded by HMPREF9967_RS06315 or HMPREF9967_RS06325 or HMPREF9967_RS06320 or (HMPREF9967_RS06335 or HMPREF9967_RS04820 or HMPREF9967_RS05630 or HMPREF9967_RS04535 or HMPREF9967_RS04540 or HMPREF9967_RS10595).
- L-alanyl-L-glutamine [extracellular space] + ATP [cytosol] + H2O [cytosol] → ADP [cytosol] + L-alanyl-L-glutamine [cytosol] + H+ [cytosol] + phosphate [cytosol]. L-alanyl-L-glutamine transport via ABC system, encoded by HMPREF9967_RS06315 or HMPREF9967_RS06325 or HMPREF9967_RS06320 or (HMPREF9967_RS04820 or HMPREF9967_RS06335 or HMPREF9967_RS05630 or HMPREF9967_RS04540 or HMPREF9967_RS10595 or HMPREF9967_RS04535).
- L-alanyl-L-glutamate [extracellular space] + ATP [cytosol] + H2O [cytosol] → ADP [cytosol] + L-alanyl-L-glutamate [cytosol] + H+ [cytosol] + phosphate [cytosol]. L-alanyl-L-glutamate transport via ABC system, encoded by HMPREF9967_RS06315 or HMPREF9967_RS06325 or HMPREF9967_RS06320 or (HMPREF9967_RS04820 or HMPREF9967_RS06335 or HMPREF9967_RS05630 or HMPREF9967_RS10595 or HMPREF9967_RS04540 or HMPREF9967_RS04535).
- L-alanylglycine [extracellular space] + ATP [cytosol] + H2O [cytosol] → ADP [cytosol] + L-alanylglycine [cytosol] + H+ [cytosol] + phosphate [cytosol]. L-alanylglycine transport via ABC system, encoded by HMPREF9967_RS06315 or HMPREF9967_RS06325 or HMPREF9967_RS06320 or (HMPREF9967_RS05630 or HMPREF9967_RS04820 or HMPREF9967_RS06335 or HMPREF9967_RS04540 or HMPREF9967_RS10595 or HMPREF9967_RS04535).
- L-alanyl-L-histidine [extracellular space] + ATP [cytosol] + H2O [cytosol] → ADP [cytosol] + L-alanyl-L-histidine [cytosol] + H+ [cytosol] + phosphate [cytosol]. L-alanyl-L-histidine transport via ABC system, encoded by HMPREF9967_RS06315 or HMPREF9967_RS06325 or HMPREF9967_RS06320 or (HMPREF9967_RS04540 or HMPREF9967_RS10595 or HMPREF9967_RS04535 or HMPREF9967_RS05630 or HMPREF9967_RS04820 or HMPREF9967_RS06335).
- L-alanyl-L-leucine [extracellular space] + ATP [cytosol] + H2O [cytosol] → ADP [cytosol] + L-alanyl-L-leucine [cytosol] + H+ [cytosol] + phosphate [cytosol]. L-alanyl-L-leucine transport via ABC system, encoded by HMPREF9967_RS06315 or HMPREF9967_RS06325 or HMPREF9967_RS06320 or (HMPREF9967_RS04535 or HMPREF9967_RS04540 or HMPREF9967_RS10595 or HMPREF9967_RS05630 or HMPREF9967_RS04820 or HMPREF9967_RS06335).
- L-alanyl-L-threonine [extracellular space] + ATP [cytosol] + H2O [cytosol] → ADP [cytosol] + L-alanyl-L-threonine [cytosol] + H+ [cytosol] + phosphate [cytosol]. L-alanyl-L-threonine transport via ABC system, encoded by HMPREF9967_RS06315 or HMPREF9967_RS06325 or HMPREF9967_RS06320 or (HMPREF9967_RS05630 or HMPREF9967_RS06335 or HMPREF9967_RS04820 or HMPREF9967_RS04535 or HMPREF9967_RS04540 or HMPREF9967_RS10595).
- Arbutin [extracellular space] + Phosphoenolpyruvate [cytosol] → Arbutin 6-phosphate [cytosol] + Pyruvate [cytosol]. arbutin transport via PEP:Pyr PTS, encoded by unknown genes and HMPREF9967_RS10205.
- L-arabinose [extracellular space] + ATP [cytosol] + H2O [cytosol] → ADP [cytosol] + L-arabinose [cytosol] + H+ [cytosol] + phosphate [cytosol]. L-arabinose transport via ABC system (EC 3.6.3.17), encoded by HMPREF9967_RS09825 and unknown genes.
- L-arginine [extracellular space] + ATP [cytosol] + H2O [cytosol] → ADP [cytosol] + L-arginine [cytosol] + H+ [cytosol] + phosphate [cytosol]. L-arginine transport via ABC system (EC 3.6.3.21), encoded by 1005705.3.643_30.peg.
- ATP [cytosol] + Biotin [extracellular space] + H2O [cytosol] → ADP [cytosol] + Biotin [cytosol] + H+ [cytosol] + phosphate [cytosol]. Biotin transport via ABC system, encoded by 1005705.3.1587_16.peg.
- calcium(2+) [extracellular space] + H+ [cytosol] → calcium(2+) [cytosol] + H+ [extracellular space]. Calcium transport via proton antiport, irreversible, no gene assigned.
- ATP [cytosol] + Cob(I)alamin [extracellular space] + H2O [cytosol] → ADP [cytosol] + Cob(I)alamin [cytosol] + H+ [cytosol] + phosphate [cytosol]. Cob(1)alamin transport via ABC system (EC 3.6.3.33), encoded by HMPREF9967_RS03995 and HMPREF9967_RS04000 and unknown genes.
- ATP [cytosol] + Cob(II)alamin [extracellular space] + H2O [cytosol] → ADP [cytosol] + Cob(II)alamin [cytosol] + H+ [cytosol] + phosphate [cytosol]. Cob(II)alamin transport via ABC system, encoded by HMPREF9967_RS04000 and unknown gene and HMPREF9967_RS03995.
- ATP [cytosol] + Cadmium [cytosol] + H2O [cytosol] → ADP [cytosol] + Cadmium [extracellular space] + H+ [cytosol] + phosphate [cytosol]. cadmium transport out via ABC system (EC 3.6.3.3, 3.6.3.46), encoded by HMPREF9967_RS09855 or HMPREF9967_RS04985.
- Cadmium [cytosol] + H+ [extracellular space] + potassium [extracellular space] ⇌ Cadmium [extracellular space] + H+ [cytosol] + potassium [cytosol]. cadmium transport out via antiport, reversible, encoded by HMPREF9967_RS03460.
- potassium [extracellular space] ⇌ potassium [cytosol]. potassium transport via uniport reversible (facilitated diffusion), no gene assigned.
- H+ [extracellular space] + potassium [cytosol] → H+ [cytosol] + potassium [extracellular space]. potassium proton antiporter irreversible, encoded by (HMPREF9967_RS09220 or HMPREF9967_RS05740) or HMPREF9967_RS09215.
- H+ [extracellular space] + potassium [extracellular space] + Zinc [cytosol] ⇌ H+ [cytosol] + potassium [cytosol] + Zinc [extracellular space]. Zinc transport out via antiport, encoded by HMPREF9967_RS03460.
- ATP [cytosol] + H2O [cytosol] + Zinc [extracellular space] → ADP [cytosol] + H+ [cytosol] + phosphate [cytosol] + Zinc [cytosol]. zinc transport via ABC system (EC 3.6.3.5), encoded by HMPREF9967_RS09305 and unknown gene and HMPREF9967_RS09310.
- ATP [cytosol] + L-cysteinylglycine [extracellular space] + H2O [cytosol] → ADP [cytosol] + L-cysteinylglycine [cytosol] + H+ [cytosol] + phosphate [cytosol]. L-cysteinylglycine transport via ABC system, encoded by HMPREF9967_RS06315 or HMPREF9967_RS06325 or HMPREF9967_RS06320 or (HMPREF9967_RS10595 or HMPREF9967_RS04540 or HMPREF9967_RS04535 or HMPREF9967_RS06335 or HMPREF9967_RS04820 or HMPREF9967_RS05630).
- CO2 [extracellular space] ⇌ CO2 [cytosol]. CO2 Transporter via Diffusion, no gene assigned.
- Co2+ [cytosol] ⇌ Co2+ [extracellular space]. cobalt transport in/out via permease (no H+), encoded by HMPREF9967_RS02580 or HMPREF9967_RS03635.
- ATP [cytosol] + L-cysteine [extracellular space] + H2O [cytosol] → ADP [cytosol] + L-cysteine [cytosol] + H+ [cytosol] + phosphate [cytosol]. L-cysteine transport via ABC system (EC 3.6.3.21), encoded by 1005705.3.56_19.peg or 1005705.3.610_19.peg.
- meso-2,6-Diaminoheptanedioate [extracellular space] + ATP [cytosol] + H2O [cytosol] → meso-2,6-Diaminoheptanedioate [cytosol] + ADP [cytosol] + H+ [cytosol] + phosphate [cytosol]. M-diaminopimelic acid ABC transport, no gene assigned.
- ATP [cytosol] + Gemcitabine [extracellular space] + H2O [cytosol] → ADP [cytosol] + Gemcitabine [cytosol] + H+ [cytosol] + phosphate [cytosol]. Gemcitabine (2,2-difluorodeoxycytidine) Purine nucleoside ABC transporter, no gene assigned.
- 2,2-Difluorodeoxyuridine [cytosol] → 2,2-Difluorodeoxyuridine [extracellular space]. 2,2-Difluorodeoxyuridine export, no gene assigned.
- Ethanol [extracellular space] + H+ [extracellular space] ⇌ Ethanol [cytosol] + H+ [cytosol]. ethanol reversible transport via proton symport, no gene assigned.
- ATP [cytosol] + Fe3+ [extracellular space] + H2O [cytosol] → ADP [cytosol] + Fe3+ [cytosol] + H+ [cytosol] + phosphate [cytosol]. iron (III) transport via ABC system (EC 3.6.3.30), no gene assigned.
- Formate [extracellular space] ⇌ Formate [cytosol]. formate transport via diffusion, no gene assigned.
- D-Fructose [extracellular space] + Phosphoenolpyruvate [cytosol] → D-Fructose 1-phosphate [cytosol] + Pyruvate [cytosol]. D-fructose transport via PEP:Pyr PTS, encoded by HMPREF9967_RS10205 and HMPREF9967_RS04600 and HMPREF9967_RS04600 and unknown gene and HMPREF9967_RS04600.
- galactitol [extracellular space] + Phosphoenolpyruvate [cytosol] → Galactitol 1-phosphate [cytosol] + Pyruvate [cytosol]. Galactitol transport via PEP:Pyr PTS, encoded by unknown genes and HMPREF9967_RS10205 and unknown gene.
- D-Glucosamine [extracellular space] + Phosphoenolpyruvate [cytosol] → D-Glucosamine 6-phosphate [cytosol] + Pyruvate [cytosol]. D-glucosamine transport via PEP:Pyr PTS, encoded by HMPREF9967_RS10205 and unknown gene.
- ATP [cytosol] + D-glucose [extracellular space] + H2O [cytosol] → ADP [cytosol] + D-glucose [cytosol] + H+ [cytosol] + phosphate [cytosol]. D-glucose transport via ABC system (EC 3.6.3.17), encoded by unknown gene and HMPREF9967_RS09825 and unknown gene.
- D-glucose [extracellular space] + Phosphoenolpyruvate [cytosol] → D-Glucose 6-phosphate [cytosol] + Pyruvate [cytosol]. D-glucose transport via PEP:Pyr PTS, encoded by (unknown gene and HMPREF9967_RS10205 and unknown genes or (HMPREF9967_RS07235 and HMPREF9967_RS07235).
- ATP [cytosol] + L-glutamine [extracellular space] + H2O [cytosol] → ADP [cytosol] + L-glutamine [cytosol] + H+ [cytosol] + phosphate [cytosol]. L-glutamine transport via ABC system (EC 3.6.3.21), encoded by unknown genes and (HMPREF9967_RS04060 or HMPREF9967_RS07670).
- ATP [cytosol] + Glycyl-L-asparagine [extracellular space] + H2O [cytosol] → ADP [cytosol] + Glycyl-L-asparagine [cytosol] + H+ [cytosol] + phosphate [cytosol]. Glycyl-L-asparagine transport via ABC system, encoded by HMPREF9967_RS06315 or HMPREF9967_RS06325 or HMPREF9967_RS06320 or (HMPREF9967_RS06335 or HMPREF9967_RS04820 or HMPREF9967_RS05630 or HMPREF9967_RS04535 or HMPREF9967_RS10595 or HMPREF9967_RS04540).
- ATP [cytosol] + Glycyl-L-aspartate [extracellular space] + H2O [cytosol] → ADP [cytosol] + Glycyl-L-aspartate [cytosol] + H+ [cytosol] + phosphate [cytosol]. Glycyl-L-aspartate transport via ABC system, encoded by HMPREF9967_RS06315 or HMPREF9967_RS06325 or HMPREF9967_RS06320 or (HMPREF9967_RS10595 or HMPREF9967_RS04540 or HMPREF9967_RS04535 or HMPREF9967_RS06335 or HMPREF9967_RS04820 or HMPREF9967_RS05630).
- ATP [cytosol] + glycine betaine [extracellular space] + H2O [cytosol] → ADP [cytosol] + glycine betaine [cytosol] + H+ [cytosol] + phosphate [cytosol]. Glycine betaine transport via ABC system, encoded by HMPREF9967_RS03425 or HMPREF9967_RS03430.
- ATP [cytosol] + Gly-Cys [extracellular space] + H2O [cytosol] → ADP [cytosol] + Gly-Cys [cytosol] + H+ [cytosol] + phosphate [cytosol]. Gly-Cys ABC transporter, encoded by HMPREF9967_RS06315 or HMPREF9967_RS06325 or HMPREF9967_RS06320 or (HMPREF9967_RS04540 or HMPREF9967_RS10595 or HMPREF9967_RS04535 or HMPREF9967_RS06335 or HMPREF9967_RS04820 or HMPREF9967_RS05630).
- ATP [cytosol] + Glycyl-L-glutamine [extracellular space] + H2O [cytosol] → ADP [cytosol] + Glycyl-L-glutamine [cytosol] + H+ [cytosol] + phosphate [cytosol]. Glycyl-L-glutamine transport via ABC system, encoded by HMPREF9967_RS06315 or HMPREF9967_RS06325 or HMPREF9967_RS06320 or (HMPREF9967_RS10595 or HMPREF9967_RS04540 or HMPREF9967_RS04535 or HMPREF9967_RS04820 or HMPREF9967_RS06335 or HMPREF9967_RS05630).
- ATP [cytosol] + Glycyl-L-glutamate [extracellular space] + H2O [cytosol] → ADP [cytosol] + Glycyl-L-glutamate [cytosol] + H+ [cytosol] + phosphate [cytosol]. Glycyl-L-glutamate transport via ABC system, encoded by HMPREF9967_RS06315 or HMPREF9967_RS06325 or HMPREF9967_RS06320 or (HMPREF9967_RS04540 or HMPREF9967_RS10595 or HMPREF9967_RS04535 or HMPREF9967_RS05630 or HMPREF9967_RS06335 or HMPREF9967_RS04820).
- Glycylleucine [extracellular space] + H+ [extracellular space] → Glycylleucine [cytosol] + H+ [cytosol]. Transport of Glycylleucine by the Apical Pept1 Amino Acid Transporters, encoded by HMPREF9967_RS06315 or HMPREF9967_RS06325 or HMPREF9967_RS06320 or (HMPREF9967_RS05630 or HMPREF9967_RS04820 or HMPREF9967_RS06335 or HMPREF9967_RS04535 or HMPREF9967_RS10595 or HMPREF9967_RS04540).
- ATP [cytosol] + Glycyl-L-methionine [extracellular space] + H2O [cytosol] → ADP [cytosol] + Glycyl-L-methionine [cytosol] + H+ [cytosol] + phosphate [cytosol]. Glycyl-L-methionine transport via ABC system, encoded by HMPREF9967_RS06315 or HMPREF9967_RS06325 or HMPREF9967_RS06320 or (HMPREF9967_RS05630 or HMPREF9967_RS04820 or HMPREF9967_RS06335 or HMPREF9967_RS04535 or HMPREF9967_RS10595 or HMPREF9967_RS04540).
- ATP [cytosol] + Glycylphenylalanine [extracellular space] + H2O [cytosol] → ADP [cytosol] + Glycylphenylalanine [cytosol] + H+ [cytosol] + phosphate [cytosol]. Glycyl-L-phenylalanine transport via ABC system, encoded by HMPREF9967_RS06315 or HMPREF9967_RS06325 or HMPREF9967_RS06320 or (HMPREF9967_RS05630 or HMPREF9967_RS04820 or HMPREF9967_RS06335 or HMPREF9967_RS10595 or HMPREF9967_RS04540 or HMPREF9967_RS04535).
- ATP [cytosol] + Glycylproline [extracellular space] + H2O [cytosol] → ADP [cytosol] + Glycylproline [cytosol] + H+ [cytosol] + phosphate [cytosol]. Glycyl-L-proline transport via ABC system, encoded by HMPREF9967_RS06315 or HMPREF9967_RS06325 or HMPREF9967_RS06320 or (HMPREF9967_RS05630 or HMPREF9967_RS06335 or HMPREF9967_RS04820 or HMPREF9967_RS04535 or HMPREF9967_RS10595 or HMPREF9967_RS04540).
- ATP [cytosol] + Glycyl-L-tyrosine [extracellular space] + H2O [cytosol] → ADP [cytosol] + Glycyl-L-tyrosine [cytosol] + H+ [cytosol] + phosphate [cytosol]. Glycyl-L-tyrosine transport via ABC system, encoded by HMPREF9967_RS06315 or HMPREF9967_RS06325 or HMPREF9967_RS06320 or (HMPREF9967_RS05630 or HMPREF9967_RS04820 or HMPREF9967_RS06335 or HMPREF9967_RS04535 or HMPREF9967_RS04540 or HMPREF9967_RS10595).
- H2O [extracellular space] ⇌ H2O [cytosol]. H2O Transport via Diffusion, no gene assigned.
- ATP [cytosol] + H2O [cytosol] + Protoheme [extracellular space] → ADP [cytosol] + H+ [cytosol] + Protoheme [cytosol] + phosphate [cytosol]. Heme transport via ABC system (EC 3.6.3.41), no gene assigned.
- ATP [cytosol] + H2O [cytosol] + Hg2+ [cytosol] → ADP [cytosol] + H+ [cytosol] + Hg2+ [extracellular space] + phosphate [cytosol]. Mercury (Hg+2) ABC transporter, encoded by HMPREF9967_RS04985 or HMPREF9967_RS09855.
- L-histidine [cytosol] ⇌ L-histidine [extracellular space]. Transport of L-Histidine by Y+ Transporter, encoded by 1005705.3.455_16.peg.
- ATP [cytosol] + H2O [cytosol] + L-isoleucine [extracellular space] → ADP [cytosol] + H+ [cytosol] + L-isoleucine [cytosol] + phosphate [cytosol]. L-isoleucine transport via ABC system, encoded by 1005705.3.481.peg or 1005705.3.482_25.peg or 1005705.3.483_26.peg or 1005705.3.484_23.peg or 1005705.3.485_22.peg.
- H+ [extracellular space] + L-isoleucine [extracellular space] ⇌ H+ [cytosol] + L-isoleucine [cytosol]. L-isoleucine reversible transport via proton symport, encoded by HMPREF9967_RS05480.
- L-isoleucine [extracellular space] + Sodium [extracellular space] → L-isoleucine [cytosol] + Sodium [cytosol]. Transport of L-Isoleucine  via Sodium Symport, encoded by 1005705.3.605_27.peg.
- Lactose [extracellular space] + Phosphoenolpyruvate [cytosol] → Lactose 6-phosphate [cytosol] + Pyruvate [cytosol]. Lactose transport via PEP:Pyr PTS (EC 2.8.3.1), encoded by HMPREF9967_RS10165.
- ATP [cytosol] + H2O [cytosol] + L-leucine [extracellular space] → ADP [cytosol] + H+ [cytosol] + L-leucine [cytosol] + phosphate [cytosol]. L-leucine transport via ABC system, encoded by 1005705.3.481.peg or 1005705.3.482_25.peg or 1005705.3.483_26.peg or 1005705.3.484_23.peg or 1005705.3.485_22.peg.
- H+ [extracellular space] + L-leucine [extracellular space] ⇌ H+ [cytosol] + L-leucine [cytosol]. L-leucine reversible transport via proton symport, encoded by HMPREF9967_RS05480.
- L-leucine [extracellular space] + Sodium [extracellular space] → L-leucine [cytosol] + Sodium [cytosol]. Transport of L-Leucine via Sodium Symport, encoded by 1005705.3.605_27.peg.
- H+ [extracellular space] + L-lactate [extracellular space] ⇌ H+ [cytosol] + L-lactate [cytosol]. L-Lactate Reversible Transport via Proton Symport, no gene assigned.
- ATP [cytosol] + H2O [cytosol] + Maltohexaose [extracellular space] → ADP [cytosol] + H+ [cytosol] + Maltohexaose [cytosol] + phosphate [cytosol]. maltohexaose transport via ABC system, encoded by HMPREF9967_RS02640 or HMPREF9967_RS02645 or HMPREF9967_RS02635.
- ATP [cytosol] + H2O [cytosol] + maltotriose [extracellular space] → ADP [cytosol] + H+ [cytosol] + maltotriose [cytosol] + phosphate [cytosol]. Maltotriose transport via ABC system (EC 3.6.3), encoded by unknown gene and HMPREF9967_RS02640 and HMPREF9967_RS02635 and HMPREF9967_RS02645.
- ATP [cytosol] + H2O [cytosol] + Maltose [extracellular space] → ADP [cytosol] + H+ [cytosol] + Maltose [cytosol] + phosphate [cytosol]. maltose transport via ABC system (EC 3.6.3.19), encoded by (unknown gene and HMPREF9967_RS09825 and unknown gene) or (HMPREF9967_RS02640 and HMPREF9967_RS02645 and HMPREF9967_RS02635).
- Maltose [extracellular space] + Phosphoenolpyruvate [cytosol] → Maltose 6-phosphate [cytosol] + Pyruvate [cytosol]. maltose transport via PEP:Pyr PTS, encoded by HMPREF9967_RS07235 and HMPREF9967_RS07235 and HMPREF9967_RS10205 and unknown gene.
- D-Mannose [extracellular space] + Phosphoenolpyruvate [cytosol] → D-Mannose 6-phosphate [cytosol] + Pyruvate [cytosol]. D-mannose transport via PEP:Pyr PTS, encoded by HMPREF9967_RS10845 or (HMPREF9967_RS10840 and HMPREF9967_RS10835 and HMPREF9967_RS10205 and HMPREF9967_RS10835 and unknown gene).
- ATP [cytosol] + H2O [cytosol] + L-methionyl-L-alanine [extracellular space] → ADP [cytosol] + H+ [cytosol] + L-methionyl-L-alanine [cytosol] + phosphate [cytosol]. L-methionyl-L-alanine transport via ABC system, encoded by HMPREF9967_RS06315 or HMPREF9967_RS06325 or HMPREF9967_RS06320 or (HMPREF9967_RS06335 or HMPREF9967_RS04820 or HMPREF9967_RS05630 or HMPREF9967_RS04535 or HMPREF9967_RS10595 or HMPREF9967_RS04540).
- ATP [cytosol] + H2O [cytosol] + D-Methionine [extracellular space] → ADP [cytosol] + H+ [cytosol] + D-Methionine [cytosol] + phosphate [cytosol]. D-methionine transport via ABC system, encoded by HMPREF9967_RS02745 and unknown gene and HMPREF9967_RS02730.
- ATP [cytosol] + H2O [cytosol] + L-Methionine Sulfoxide [extracellular space] → ADP [cytosol] + H+ [cytosol] + L-Methionine Sulfoxide [cytosol] + phosphate [cytosol]. L-methionine S-oxide transport via ABC system, encoded by HMPREF9967_RS02730 and HMPREF9967_RS02745 and unknown gene.
- ATP [cytosol] + H2O [cytosol] + L-methionine-R-sulfoxide [extracellular space] → ADP [cytosol] + H+ [cytosol] + L-methionine-R-sulfoxide [cytosol] + phosphate [cytosol]. L-methionine R-oxide transport via ABC system, encoded by HMPREF9967_RS02745 and unknown gene and HMPREF9967_RS02730.
- ATP [cytosol] + H2O [cytosol] + L-methionine [extracellular space] → ADP [cytosol] + H+ [cytosol] + L-methionine [cytosol] + phosphate [cytosol]. L-methionine transport via ABC system, encoded by 1005705.3.52_24.peg or 1005705.3.53_23.peg or 1005705.3.55_25.peg.
- Menaquinone 7 [extracellular space] → Menaquinone 7 [cytosol]. Menaquinone secretion (menaquinone 7), no gene assigned.
- D-Mannitol [extracellular space] + Phosphoenolpyruvate [cytosol] → D-Mannitol 1-phosphate [cytosol] + Pyruvate [cytosol]. mannitol transport via PEP:Pyr PTS, encoded by unknown gene and HMPREF9967_RS10205 and unknown genes.
- ATP [cytosol] + H2O [cytosol] + Mn2+ [extracellular space] → ADP [cytosol] + H+ [cytosol] + Mn2+ [cytosol] + phosphate [cytosol]. manganese transport via ABC system (EC 3.6.3.35), encoded by HMPREF9967_RS03940 and unknown gene and HMPREF9967_RS03935 and HMPREF9967_RS03930.
- H+ [extracellular space] + Mn2+ [extracellular space] → H+ [cytosol] + Mn2+ [cytosol]. manganese transport in via proton symport, encoded by HMPREF9967_RS04580.
- ATP [cytosol] + H2O [cytosol] + Nicotinate [extracellular space] → ADP [cytosol] + H+ [cytosol] + Nicotinate [cytosol] + phosphate [cytosol]. Nicotinic acid transport in via ABC transporter, encoded by 1005705.3.1022.peg.
- H+ [extracellular space] + Sodium [cytosol] ⇌ H+ [cytosol] + Sodium [extracellular space]. Sodium Proton Antiporter (H:Na Is 1:1), encoded by HMPREF9967_RS07255 or (unknown gene and HMPREF9967_RS07255).
- Ammonium [extracellular space] ⇌ Ammonium [cytosol]. Transport of Ammonium ion (EC 3.2.1.18), no gene assigned.
- O2 [extracellular space] → O2 [cytosol]. O2 transport in via diffusion, no gene assigned.
- ATP [cytosol] + H2O [cytosol] + Lead [cytosol] → ADP [cytosol] + H+ [cytosol] + Lead [extracellular space] + phosphate [cytosol]. Lead (Pb+2) ABC transporter, encoded by HMPREF9967_RS09855 or HMPREF9967_RS04985.
- ATP [cytosol] + H2O [cytosol] + phosphate [extracellular space] → ADP [cytosol] + H+ [cytosol] + 2 phosphate [cytosol]. phosphate transport via ABC system (EC 3.6.3.27), encoded by HMPREF9967_RS08210 and HMPREF9967_RS08205 and HMPREF9967_RS08200 and (HMPREF9967_RS08190 or HMPREF9967_RS08195).
- 3 Sodium [extracellular space] + phosphate [extracellular space] → 3 Sodium [cytosol] + phosphate [cytosol]. PIt7ir, encoded by WP_006150274.1 or HMPREF9967_RS06245.
- ATP [cytosol] + H2O [cytosol] + (R)-Pantothenate [extracellular space] → ADP [cytosol] + H+ [cytosol] + phosphate [cytosol] + (R)-Pantothenate [cytosol]. Pantothenate transport via ECF transporter, encoded by 1005705.3.1561.peg.
- ATP [cytosol] + H2O [cytosol] + L-proline [extracellular space] → ADP [cytosol] + H+ [cytosol] + phosphate [cytosol] + L-proline [cytosol]. L-proline transport via ABC system, encoded by HMPREF9967_RS03425 or HMPREF9967_RS03430.
- ATP [cytosol] + H2O [cytosol] + Putrescine [extracellular space] → ADP [cytosol] + H+ [cytosol] + phosphate [cytosol] + Putrescine [cytosol]. Putrescine-ABC transport (EC 3.6.3.31), encoded by unknown gene and HMPREF9967_RS08155 and HMPREF9967_RS08145 and unknown genes and HMPREF9967_RS08140 and HMPREF9967_RS08150.
- ATP [cytosol] + H2O [cytosol] + Pyridoxine [extracellular space] → ADP [cytosol] + H+ [cytosol] + phosphate [cytosol] + Pyridoxine [cytosol]. Pyridoxine transport via ECF transporter, encoded by 1005705.3.208_18.peg.
- H+ [extracellular space] + Riboflavin [extracellular space] ⇌ H+ [cytosol] + Riboflavin [cytosol]. riboflavin transport in via proton symport reversible, encoded by HMPREF9967_RS05725.
- ATP [cytosol] + H2O [cytosol] + Riboflavin [extracellular space] → ADP [cytosol] + H+ [cytosol] + phosphate [cytosol] + Riboflavin [cytosol]. Riboflavin Transport (ATP Dependent), encoded by 1005705.3.655.peg.
- Phosphoenolpyruvate [cytosol] + Salicin [extracellular space] → Pyruvate [cytosol] + Salicin 6-phosphate [cytosol]. salicin transport via PEP:Pyr PTS, encoded by HMPREF9967_RS10205 and unknown genes.
- Phosphoenolpyruvate [cytosol] + D-glucitol [extracellular space] → Pyruvate [cytosol] + D-Sorbitol 6-phosphate [cytosol]. D sorbitol transport via PEPPyr PTS, encoded by HMPREF9967_RS10205 and unknown genes.
- ATP [cytosol] + H2O [cytosol] + Siroheme [extracellular space] → ADP [cytosol] + H+ [cytosol] + phosphate [cytosol] + Siroheme [cytosol]. Siroheme transport via ABC system, no gene assigned.
- H+ [extracellular space] + sulfate [extracellular space] ⇌ H+ [cytosol] + sulfate [cytosol]. sulfate transport in via proton symport, no gene assigned.
- ATP [cytosol] + H2O [cytosol] + Spermidine [extracellular space] → ADP [cytosol] + H+ [cytosol] + phosphate [cytosol] + Spermidine [cytosol]. spermidine transport via ABC system (EC 3.6.3.31), encoded by unknown gene and HMPREF9967_RS08155 and HMPREF9967_RS08145 and unknown genes and HMPREF9967_RS08140 and HMPREF9967_RS08150.
- Succinate [cytosol] ⇌ Succinate [extracellular space]. Succinate transport via diffusion, no gene assigned.
- Phosphoenolpyruvate [cytosol] + Sucrose [extracellular space] → Pyruvate [cytosol] + Sucrose 6-phosphate [cytosol]. sucrose transport via PEP:Pyr PTS (EC 2.7.1.69), encoded by HMPREF9967_RS10205 and HMPREF9967_RS03750 and unknown gene and HMPREF9967_RS03750.
- ATP [cytosol] + H2O [cytosol] + Thiamin [extracellular space] → ADP [cytosol] + H+ [cytosol] + phosphate [cytosol] + Thiamin [cytosol]. thiamine transport via ABC system, encoded by 1005705.3.1393_25.peg or 1005705.3.1394_43.peg or 1005705.3.1395_44.peg.
- Phosphoenolpyruvate [cytosol] + Trehalose [extracellular space] → Pyruvate [cytosol] + alpha,alpha-Trehalose 6-phosphate [cytosol]. trehalose transport via PEP:Pyr PTS (EC 2.7.1.69), encoded by unknown genes and HMPREF9967_RS10205.
- H+ [extracellular space] + uracil [extracellular space] → H+ [cytosol] + uracil [cytosol]. uracil transport in via proton symport, encoded by HMPREF9967_RS08445.
- ATP [cytosol] + H2O [cytosol] + L-valine [extracellular space] → ADP [cytosol] + H+ [cytosol] + phosphate [cytosol] + L-valine [cytosol]. L-valine transport via ABC system, encoded by 1005705.3.481.peg or 1005705.3.482_25.peg or 1005705.3.483_26.peg or 1005705.3.484_23.peg or 1005705.3.485_22.peg.
- H+ [extracellular space] + L-valine [extracellular space] ⇌ H+ [cytosol] + L-valine [cytosol]. L-valine reversible transport via proton symport, encoded by HMPREF9967_RS05480.
- Sodium [extracellular space] + L-valine [extracellular space] → Sodium [cytosol] + L-valine [cytosol]. L-Valine Transport in via Sodium Symport, encoded by 1005705.3.605_27.peg.
- H+ [extracellular space] + Xanthine [extracellular space] → H+ [cytosol] + Xanthine [cytosol]. xanthine transport in via proton symport, encoded by HMPREF9967_RS10015 or WP_006151142.1.
- Chloride [extracellular space] ⇌ Chloride [cytosol]. Major Facilitator(MFS) TCDB:2.A.1.14.6, encoded by HMPREF9967_RS10470.
- 7-Aminoclonazepam [extracellular space] ⇌ 7-Aminoclonazepam [cytosol]. 7-Aminoclonazepam transport, reversible, hypothetical reaction, no gene assigned.
- 7-Amino Nitrozepam [extracellular space] ⇌ 7-Amino Nitrozepam [cytosol]. 7-Amino Nitrozepam transport, reversible, hypothetical reaction, no gene assigned.
- Chloramphenicol [extracellular space] ⇌ Chloramphenicol [cytosol]. Chloramphenicol transport, reversible, hypothetical reaction, no gene assigned.
- Clonazepam [extracellular space] ⇌ Clonazepam [cytosol]. Clonazepam transport, reversible, hypothetical reaction, no gene assigned.
- Nitrosochloramphenicol [extracellular space] ⇌ Nitrosochloramphenicol [cytosol]. Nitrosochloramphenicol transport, reversible, hypothetical reaction, no gene assigned.
- Nitrazepam, Benzalin, Neozepam [extracellular space] ⇌ Nitrazepam, Benzalin, Neozepam [cytosol]. Nitrazepam transport, reversible, hypothetical reaction, no gene assigned.
- ATP [cytosol] + Cu2+ [extracellular space] + H2O [cytosol] → ADP [cytosol] + Cu2+ [cytosol] + H+ [cytosol] + phosphate [cytosol]. Copper transport via ABC system (EC 3.6.3.4), encoded by WP_006150073.1 or HMPREF9967_RS04985 or HMPREF9967_RS09855.
- ATP [cytosol] + Cu2+ [cytosol] + H2O [cytosol] → ADP [cytosol] + Cu2+ [extracellular space] + H+ [cytosol] + phosphate [cytosol]. Copper export via ATPase (EC 3.6.3, 3.6.3.4), encoded by HMPREF9967_RS09855 or HMPREF9967_RS04985 or WP_006150073.1.
- ATP [cytosol] + Folate [cytosol] + H2O [cytosol] → ADP [cytosol] + Folate [extracellular space] + H+ [cytosol] + phosphate [cytosol]. Folate Transport by ABCa11, encoded by 1005705.3.1295_26.peg or 1005705.3.1296_27.peg or 1005705.3.1297_27.peg.
- Folate [extracellular space] + H+ [extracellular space] ⇌ Folate [cytosol] + H+ [cytosol]. Folate Transport via Proton Symport, no gene assigned.
- ATP [cytosol] + H2O [cytosol] + magnesium [extracellular space] → ADP [cytosol] + H+ [cytosol] + magnesium [cytosol] + phosphate [cytosol]. magnesium transport via ABC system (EC 3.6.3.2), no gene assigned.
- magnesium [cytosol] ⇌ magnesium [extracellular space]. magnesium transport in/out via permease (no H+), encoded by (WP_006149653.1 or WP_006149838.1) or (HMPREF9967_RS02580 or HMPREF9967_RS03635).

Genes: HMPREF9967_RS10205, 1005705.3.294_56.peg, 1005705.3.296_54.peg, 1005705.3.297_55.peg, HMPREF9967_RS06315, HMPREF9967_RS06325, HMPREF9967_RS06320, HMPREF9967_RS06335, HMPREF9967_RS04820, HMPREF9967_RS05630, HMPREF9967_RS04535, HMPREF9967_RS04540, HMPREF9967_RS10595, HMPREF9967_RS09825, 1005705.3.643_30.peg, 1005705.3.1587_16.peg, HMPREF9967_RS03995, HMPREF9967_RS04000, HMPREF9967_RS09855, HMPREF9967_RS04985, HMPREF9967_RS03460, HMPREF9967_RS02580, HMPREF9967_RS03635, 1005705.3.56_19.peg, 1005705.3.610_19.peg, WP_006150073.1, 1005705.3.1295_26.peg, 1005705.3.1296_27.peg, 1005705.3.1297_27.peg, HMPREF9967_RS04600, HMPREF9967_RS07235, HMPREF9967_RS04060, HMPREF9967_RS07670, HMPREF9967_RS03425, HMPREF9967_RS03430, 1005705.3.455_16.peg, 1005705.3.481.peg, 1005705.3.482_25.peg, 1005705.3.483_26.peg, 1005705.3.484_23.peg, 1005705.3.485_22.peg, HMPREF9967_RS05480, 1005705.3.605_27.peg, HMPREF9967_RS09220, HMPREF9967_RS05740, HMPREF9967_RS09215, HMPREF9967_RS10165, HMPREF9967_RS02640, HMPREF9967_RS02645, HMPREF9967_RS02635, HMPREF9967_RS10845, HMPREF9967_RS10840, HMPREF9967_RS10835, HMPREF9967_RS02745, HMPREF9967_RS02730, 1005705.3.52_24.peg, 1005705.3.53_23.peg, 1005705.3.55_25.peg, WP_006149653.1, WP_006149838.1, HMPREF9967_RS03940, HMPREF9967_RS03935, HMPREF9967_RS03930, HMPREF9967_RS04580, 1005705.3.1022.peg, HMPREF9967_RS07255, HMPREF9967_RS08210, HMPREF9967_RS08205, HMPREF9967_RS08200, HMPREF9967_RS08190, HMPREF9967_RS08195, WP_006150274.1, HMPREF9967_RS06245, 1005705.3.1561.peg, HMPREF9967_RS08155, HMPREF9967_RS08145, HMPREF9967_RS08140, HMPREF9967_RS08150, 1005705.3.208_18.peg, HMPREF9967_RS05725, 1005705.3.655.peg, HMPREF9967_RS03750, 1005705.3.1393_25.peg, 1005705.3.1394_43.peg, 1005705.3.1395_44.peg, HMPREF9967_RS08445, HMPREF9967_RS10015, WP_006151142.1, HMPREF9967_RS09305, HMPREF9967_RS09310, HMPREF9967_RS10470